AGORA2 Akkermansia muciniphila ATCC BAA 835: Arginine and proline metabolism
Organism: Akkermansia muciniphila ATCC BAA 835
19 reactions and 14 genes.

- N-acetyl-L-glutamate(2-) + ATP -> N-acetyl-L-gamma-glutamyl phosphate(3-) + ADP in the cytosol. acetylglutamate kinase (EC 2.7.2.8), encoded by 349741.6.1645_19_1.peg. MetaNetX MNXR382.
- N(2)-acetyl-L-ornithine + Carbamoyl phosphate -> N-Acetyl-L-citrulline + phosphate in the cytosol. N-acetylornithine carbamoyltransferase (EC 2.1.3.9), encoded by 349741.23.peg.2078. MetaNetX MNXR8742.
- trans-Aconitate + S-Adenosyl-L-methionine -> E-3-carboxy-2-pentenedioate 6-methyl ester + S-Adenosyl-L-homocysteine in the cytosol. Trans-aconitate methyltransferase (EC 2.1.1.144), encoded by 349741.23.peg.2064. MetaNetX MNXR441.
- N(2)-acetyl-L-ornithine + 2-Oxoglutarate <-> 2-acetamido-5-oxopentanoate + L-glutamate in the cytosol. acetylornithine transaminase (EC 2.6.1.11), encoded by 349741.6.1644_7.peg. MetaNetX MNXR30610.
- ATP + L-glutamate -> ADP + L-Glutamate 5-phosphate in the cytosol. glutamate 5-kinase (EC 2.7.2.11), encoded by 349741.6.597.peg. MetaNetX MNXR32778.
- L-Glutamate 5-phosphate + H+ + NADPH <-> L-Glutamate 5-semialdehyde + NADP+ + phosphate in the cytosol. Glutamate-5-semialdehyde dehydrogenase, reversible (EC 1.2.1.41), encoded by 349741.6.596.peg. MetaNetX MNXR2454.
- S-Adenosyl-L-methionine + H+ <-> S-Adenosylmethioninamine + CO2 in the cytosol. Adenosylmethionine Decarboxylase (EC 4.1.1.50), no gene assigned. MetaNetX MNXR484.
- 4-Guanidinobutanamide + H2O -> 4-Guanidinobutanoate + Ammonium in the cytosol. amidase (EC 3.5.1.4), encoded by 349741.23.peg.2520. MetaNetX MNXR81677.
- H2O + 2-Phenylacetamide -> Ammonium + phenylacetate in the cytosol. amidase (EC 3.5.1.4), encoded by 349741.23.peg.2520. MetaNetX MNXR81678.
- Acetamide + H2O -> Acetate + Ammonium in the cytosol. amidase (EC 3.5.1.4), encoded by 349741.23.peg.2520. MetaNetX MNXR81680.
- Acrylamide + H2O -> acrylate + Ammonium in the cytosol. amidase (EC 3.5.1.4), encoded by 349741.23.peg.2520. MetaNetX MNXR81681.
- L-arginine + H+ -> agmatinium(2+) + CO2 in the cytosol. arginine decarboxylase (EC 4.1.1.19), encoded by 349741.23.peg.1966. MetaNetX MNXR778.
- agmatinium(2+) + H2O -> N-Carbamoylputrescine + Ammonium in the cytosol. Agmantine deiminase (EC 3.5.3.12), encoded by 349741.23.peg.145. MetaNetX MNXR81576.
- H2O + 2 H+ + N-Carbamoylputrescine -> CO2 + Ammonium + Putrescine in the cytosol. N-Carbamoylputrescine amidase (EC 3.5.1.53), encoded by 349741.23.peg.2520. MetaNetX MNXR82011.
- 2-Oxoglutarate + erythro-4-hydroxy-L-glutamate(1-) -> 4-hydroxy-2-oxoglutarate(2-) + L-glutamate in the cytosol. L-Erythro-4-Hydroxyglutamate:2-Oxoglutarate Aminotransferase (EC 2.6.1.1), encoded by 349741.23.peg.2097 or 349741.23.peg.2071 or 349741.23.peg.1885. MetaNetX MNXR33771.
- NADP+ + L-proline <-> 1-Pyrroline-5-carboxylate + 2 H+ + NADPH in the cytosol. L-ProlineNADP+ 5-oxidoreductase (EC 1.5.1.2), encoded by 349741.23.peg.2362. MetaNetX MNXR7299.
- NAD+ + L-proline -> 1-Pyrroline-5-carboxylate + 2 H+ + NADH in the cytosol. L-ProlineNAD+ 5-Oxidoreductase (EC 1.5.1.2, 1.5.99.8), encoded by 349741.23.peg.2362. Rhea 14108; KEGG R01248; MetaNetX MNXR102303.
- FAD + L-proline -> 1-Pyrroline-5-carboxylate + FADH2 + H+ in the cytosol. Proline Dehydrogenase (EC 1.5.-.-, 1.5.99.8), encoded by 349741.23.peg.2458. KEGG R10507; MetaNetX MNXR103187.
- trans-4-hydroxy-L-proline + FAD <-> L-1-Pyrroline-3-hydroxy-5-carboxylate + FADH2 + H+ in the cytosol. Proline dehydrogenase (trans-4-Hydroxy-L-proline) (EC 1.5.99.8), encoded by 349741.23.peg.2458. MetaNetX MNXR85051.